Arginine biosynthesis - Rhodopseudomonas sp. P1
KEGG pathway rhoe00220
Organism: Rhodopseudomonas sp. P1 (Prokaryotes > Bacteria > Alphaproteobacteria > Rhodopseudomonas)
Derived from the reference map by orthology, which does not show that the pathway is active here.
Only part of this genome's gene assignments is listed here.
Class: Metabolism > Amino acid metabolism

## Arginine biosynthesis, ornithine => arginine (module M00844, complete in this genome)
(1) Carbamoyl phosphate + L-Ornithine => L-Citrulline. Carbamoyl phosphate + L-Ornithine <=> Orthophosphate + L-Citrulline (R01398, EC 2.1.3.3). Catalysed by ornithine carbamoyltransferase: argF (LRC39_24235).
(2) L-Citrulline + L-Aspartate => N-(L-Arginino)succinate. ATP + L-Citrulline + L-Aspartate <=> AMP + Diphosphate + N-(L-Arginino)succinate (R01954, EC 6.3.4.5). Catalysed by argininosuccinate synthase: argG (LRC39_02005).
(3) N-(L-Arginino)succinate => L-Arginine + Fumarate. N-(L-Arginino)succinate <=> Fumarate + L-Arginine (R01086, EC 4.3.2.1). Catalysed by argininosuccinate lyase: argH (LRC39_24065).

## Further reactions
* N-Acetyl-L-glutamate => N-Acetyl-L-glutamate 5-phosphate. ATP + N-Acetyl-L-glutamate <=> ADP + N-Acetyl-L-glutamate 5-phosphate (R02649, EC 2.7.2.8). Catalysed by acetylglutamate kinase: argB (LRC39_03230).
* N-Acetyl-L-glutamate 5-phosphate => N-Acetyl-L-glutamate 5-semialdehyde. N-Acetyl-L-glutamate 5-semialdehyde + Orthophosphate + NADP+ <=> N-Acetyl-L-glutamate 5-phosphate + NADPH + H+ (R03443, EC 1.2.1.38). Catalysed by N-acetyl-gamma-glutamyl-phosphate reductase: argC (LRC39_12725).
* L-Glutamine => Carbamoyl phosphate. 2 ATP + L-Glutamine + HCO3- + H2O <=> 2 ADP + Orthophosphate + L-Glutamate + Carbamoyl phosphate (R00575, EC 6.3.5.5). Catalysed by carbamoyl-phosphate synthase large subunit: carB (LRC39_20820); carbamoyl-phosphate synthase small subunit: carA (LRC39_06780).
* L-Arginine => L-Ornithine + Urea. L-Arginine + H2O <=> L-Ornithine + Urea (R00551, EC 3.5.3.1). Catalysed by arginase: rocF (LRC39_23990).
* L-Glutamine => Ammonia. L-Glutamine + H2O <=> L-Glutamate + Ammonia (R00256, EC 3.5.1.2, 6.3.5.5). Catalysed by carbamoyl-phosphate synthase large subunit: carB; carbamoyl-phosphate synthase small subunit: carA; phosphoribosylformylglycinamidine synthase subunit PurQ / glutaminase: purQ (LRC39_19585).
* Urea-1-carboxylate => CO2. Urea-1-carboxylate + H2O <=> 2 CO2 + 2 Ammonia (R00005, EC 3.5.1.54). Catalysed by allophanate hydrolase: atzF (LRC39_06965), atzF (LRC39_07285).
* Urea => Ammonia + HCO3-. Urea + 2 H2O <=> HCO3- + 2 Ammonia (R13420, EC 3.5.1.5). Catalysed by urease subunit alpha: ureC (LRC39_18785).

## Modules complete in this genome
* Ornithine biosynthesis, glutamate => ornithine (M00028)
* Arginine biosynthesis, ornithine => arginine (M00844)
